Lactobacillus coryniformis subsp. coryniformis KCTC 3167 (Tjmoutinho/Lactobacillus): Riboflavin metabolism
Organism: Loigolactobacillus coryniformis subsp. coryniformis KCTC 3167 = DSM 20001
3 reactions and 3 genes.
The model file names no subsystems; reactions are grouped by the subsystem or pathway that their identifiers have in BiGG, VMH, KEGG or MetaCyc, so a group may be only a fragment of its pathway.

1. ATP:riboflavin 5'-phosphotransferase (rxn00392_c), EC 2.7.1.26
   ATP + Riboflavin <=> ADP + FMN + H+  (cytosol)
   Genes: (913848_._3_._peg_._2388 or 913848_._3_._peg_._852) and (913848_._3_._peg_._2388 or 913848_._3_._peg_._852)

2. ATP:FMN adenylyltransferase (rxn00122_c), EC 2.7.7.2
   ATP + FMN => PPi + FAD  (cytosol)
   Genes: (913848_._3_._peg_._2388 or 913848_._3_._peg_._852) and (913848_._3_._peg_._2388 or 913848_._3_._peg_._852)

3. 2,5-Diamino-6-hydroxy-4-(5-phosphoribosylamino)-pyrimidine 2-aminohydrolase (rxn02475_c), EC 3.5.4.26
   H2O + H+ + 2,5-Diamino-6-(5'-phosphoribosylamino)-4-pyrimidineone => NH3 + 5-Amino-6--5-phosphoribosylaminouracil  (cytosol)
   Genes: 913848_._3_._peg_._144

Genes: 913848_._3_._peg_._2388, 913848_._3_._peg_._852, 913848_._3_._peg_._144